Pathway: Metabolic pathways - Buchnera aphidicola Tuc7 (Acyrthosiphon pisum) (part 3 of 3)
KEGG pathway bau01100
Organism: Buchnera aphidicola Tuc7 (Acyrthosiphon pisum) (Prokaryotes > Bacteria > Enterobacteria > Buchnera)
Projected from a reference pathway through KEGG orthologs, so not all of it need apply to this organism.

Further reactions:
  2-Oxo-3-hydroxy-4-phosphobutanoate <=> O-Phospho-4-hydroxy-L-threonine. O-Phospho-4-hydroxy-L-threonine + 2-Oxoglutarate <=> 2-Oxo-3-hydroxy-4-phosphobutanoate + L-Glutamate (R05085, EC 2.6.1.52). Catalysed by phosphoserine aminotransferase: serC (BUAPTUC7_306).
  Inosine <=> Hypoxanthine. Inosine + Orthophosphate <=> Hypoxanthine + alpha-D-Ribose 1-phosphate (R01863, EC 2.4.2.1). Catalysed by purine-nucleoside phosphorylase: deoD.
  8-Amino-7-oxononanoate <=> 7,8-Diaminononanoate. S-Adenosyl-L-methionine + 8-Amino-7-oxononanoate <=> S-Adenosyl-4-methylthio-2-oxobutanoate + 7,8-Diaminononanoate (R03231, EC 2.6.1.62). Catalysed by adenosylmethionine---8-amino-7-oxononanoate aminotransferase: bioA (BUAPTUC7_288).
  Dethiobiotin <=> Biotin. Dethiobiotin + Sulfur donor + 2 S-Adenosyl-L-methionine + 2 e- + 2 H+ <=> Biotin + 2 L-Methionine + 2 5'-Deoxyadenosine (R01078, EC 2.8.1.6). Catalysed by biotin synthase: bioB (BUAPTUC7_287).
  S-Adenosyl-L-homocysteine <=> S-Ribosyl-L-homocysteine. S-Adenosyl-L-homocysteine + H2O <=> S-Ribosyl-L-homocysteine + Adenine (R00194, EC 3.2.2.9). Catalysed by adenosylhomocysteine nucleosidase: pfs.
  Anthranilate <=> N-(5-Phospho-D-ribosyl)anthranilate. N-(5-Phospho-D-ribosyl)anthranilate + Diphosphate <=> Anthranilate + 5-Phospho-alpha-D-ribose 1-diphosphate (R01073, EC 2.4.2.18). Catalysed by anthranilate phosphoribosyltransferase: trpD (BUAPTUC7_277).
  N-(5-Phospho-D-ribosyl)anthranilate <=> 1-(2-Carboxyphenylamino)-1-deoxy-D-ribulose 5-phosphate (R03509, EC 5.3.1.24). Catalysed by indole-3-glycerol phosphate synthase / phosphoribosylanthranilate isomerase: trpC (BUAPTUC7_276).
  1-(2-Carboxyphenylamino)-1-deoxy-D-ribulose 5-phosphate <=> Indoleglycerol phosphate. 1-(2-Carboxyphenylamino)-1-deoxy-D-ribulose 5-phosphate <=> Indoleglycerol phosphate + CO2 + H2O (R03508, EC 4.1.1.48). Catalysed by indole-3-glycerol phosphate synthase / phosphoribosylanthranilate isomerase: trpC.
  Indoleglycerol phosphate <=> L-Tryptophan. L-Serine + Indoleglycerol phosphate <=> L-Tryptophan + D-Glyceraldehyde 3-phosphate + H2O (R02722, EC 4.2.1.20). Catalysed by tryptophan synthase alpha chain: trpA.
  Sedoheptulose 7-phosphate <=> D-glycero-beta-D-manno-Heptose 7-phosphate (R05645, EC 5.3.1.28). Catalysed by D-sedoheptulose 7-phosphate isomerase: lpcA (BUAPTUC7_247).
  L-Tyrosine <=> 3-(4-Hydroxyphenyl)pyruvate. L-Tyrosine + 2-Oxoglutarate <=> 3-(4-Hydroxyphenyl)pyruvate + L-Glutamate (R00734, EC 2.6.1.9). Catalysed by histidinol-phosphate aminotransferase: hisC.
  (R)-Pantoate + beta-Alanine <=> Pantothenate. ATP + (R)-Pantoate + beta-Alanine <=> AMP + Diphosphate + Pantothenate (R02473, EC 6.3.2.1). Catalysed by pantoate--beta-alanine ligase: panC (BUAPTUC7_195).
  Dephospho-CoA <=> CoA. ATP + Dephospho-CoA <=> ADP + CoA (R00130, EC 2.7.1.24). Catalysed by dephospho-CoA kinase: yacE (BUAPTUC7_202).
  GMP <=> GDP. ATP + GMP <=> ADP + GDP (R00332, EC 2.7.4.8). Catalysed by guanylate kinase: gmk (BUAPTUC7_428).
  1D-myo-Inositol 3-phosphate <=> myo-Inositol. 1D-myo-Inositol 3-phosphate + H2O <=> myo-Inositol + Orthophosphate (R01187, EC 3.1.3.25). Catalysed by myo-inositol-1(or 4)-monophosphatase: suhB (BUAPTUC7_282).
  Dihydrolipoylprotein <=> Lipoylprotein. Dihydrolipoylprotein + NAD+ <=> Lipoylprotein + NADH + H+ (R03815, EC 1.8.1.4). Catalysed by dihydrolipoyl dehydrogenase: lpdA.
  Sedoheptulose 7-phosphate <=> D-glycero-alpha-D-manno-Heptose 7-phosphate (R09769, EC 5.3.1.28). Catalysed by D-sedoheptulose 7-phosphate isomerase: lpcA.
  3-Phosphonooxypyruvate <=> O-Phospho-L-serine. O-Phospho-L-serine + 2-Oxoglutarate <=> 3-Phosphonooxypyruvate + L-Glutamate (R04173, EC 2.6.1.52). Catalysed by phosphoserine aminotransferase: serC.
  Chorismate <=> Prephenate (R01715, EC 5.4.99.5). Catalysed by chorismate mutase / prephenate dehydratase: pheA (BUAPTUC7_386).
  Prephenate <=> Phenylpyruvate. Prephenate <=> Phenylpyruvate + H2O + CO2 (R01373, EC 4.2.1.51). Catalysed by chorismate mutase / prephenate dehydratase: pheA.
  Phenylpyruvate <=> L-Phenylalanine. L-Phenylalanine + 2-Oxoglutarate <=> Phenylpyruvate + L-Glutamate (R00694, EC 2.6.1.9). Catalysed by histidinol-phosphate aminotransferase: hisC.
  L-Arogenate <=> L-Phenylalanine. L-Arogenate <=> L-Phenylalanine + H2O + CO2 (R00691, EC 4.2.1.51). Catalysed by chorismate mutase / prephenate dehydratase: pheA.
  Ubiquinone + NADH + H+ => Ubiquinol + NAD+. Ubiquinone + NADH + H+ + 4 H+ <=> Ubiquinol + NAD+ + 4 H+ (R11945, EC 7.1.1.2). Catalysed by NADH-quinone oxidoreductase subunit A: nuoA (BUAPTUC7_153); NADH-quinone oxidoreductase subunit B: nuoB (BUAPTUC7_154); NADH-quinone oxidoreductase subunit E: nuoE (BUAPTUC7_156); NADH-quinone oxidoreductase subunit F: nuoF (BUAPTUC7_157); NADH-quinone oxidoreductase subunit G: nuoG (BUAPTUC7_158); NADH-quinone oxidoreductase subunit H: nuoH (BUAPTUC7_159); NADH-quinone oxidoreductase subunit I: nuoI (BUAPTUC7_160); NADH-quinone oxidoreductase subunit J: nuoJ (BUAPTUC7_161); NADH-quinone oxidoreductase subunit K: nuoK (BUAPTUC7_162); NADH-quinone oxidoreductase subunit L: nuoL (BUAPTUC7_163); NADH-quinone oxidoreductase subunit M: nuoM (BUAPTUC7_164); NADH-quinone oxidoreductase subunit N: nuoN (BUAPTUC7_165); NADH-quinone oxidoreductase subunit C/D: nuoCD (BUAPTUC7_155).
  D-Ribose 5-phosphate <=> 5-Phospho-alpha-D-ribose 1-diphosphate. ATP + D-Ribose 5-phosphate <=> AMP + 5-Phospho-alpha-D-ribose 1-diphosphate (R01049, EC 2.7.6.1). Catalysed by ribose-phosphate pyrophosphokinase: prsA (BUAPTUC7_167).
  2-Oxoadipate <=> Glutaryl-CoA. 2-Oxoadipate + CoA + NAD+ <=> Glutaryl-CoA + CO2 + NADH + H+ (R01933, EC 1.2.1.-). Catalysed by dihydrolipoyl dehydrogenase: lpdA; 2-oxoglutarate dehydrogenase E2 component (dihydrolipoamide succinyltransferase): sucB (BUAPTUC7_298).
  Malonyl-[acyl-carrier protein] + Hexadecanoyl-[acp] <=> 3-Oxostearoyl-[acp]. Hexadecanoyl-[acp] + Malonyl-[acyl-carrier protein] <=> 3-Oxostearoyl-[acp] + Acyl-carrier protein + CO2 (R07762, EC 2.3.1.41). Catalysed by 3-oxoacyl-[acyl-carrier-protein] synthase I: fabB.
  3-Oxostearoyl-[acp] <=> (3R)-3-Hydroxyoctadecanoyl-[acyl-carrier protein]. 3-Oxostearoyl-[acp] + NADPH + H+ <=> (3R)-3-Hydroxyoctadecanoyl-[acyl-carrier protein] + NADP+ (R07763, EC 1.1.1.100). Catalysed by 3-oxoacyl-[acyl-carrier protein] reductase: fabG.
  (3R)-3-Hydroxyoctadecanoyl-[acyl-carrier protein] <=> (2E)-Octadecenoyl-[acp]. (3R)-3-Hydroxyoctadecanoyl-[acyl-carrier protein] <=> (2E)-Octadecenoyl-[acp] + H2O (R07764, EC 2.3.1.-, 4.2.1.-). Catalysed by 3-hydroxyacyl-[acyl-carrier-protein] dehydratase: fabZ.
  (2E)-Octadecenoyl-[acp] <=> Octadecanoyl-[acyl-carrier protein]. (2E)-Octadecenoyl-[acp] + NADH + H+ <=> Octadecanoyl-[acyl-carrier protein] + NAD+ (R07765, EC 1.3.1.9). Catalysed by enoyl-[acyl-carrier protein] reductase I: fabI.
  CoA <=> Acyl-carrier protein. CoA + Apo-[acyl-carrier protein] <=> Adenosine 3',5'-bisphosphate + Acyl-carrier protein (R01625, EC 2.7.8.7). Catalysed by holo-[acyl-carrier protein] synthase: acpS (BUAPTUC7_253).
  Propanoyl-CoA <=> Propanoyl phosphate. Propanoyl-CoA + Orthophosphate <=> Propanoyl phosphate + CoA (R00921, EC 2.3.1.8). Catalysed by phosphate acetyltransferase: pta.
  L-Glutamate <=> L-Glutamine. L-Glutamine + H2O <=> L-Glutamate + Ammonia (R00256, EC 6.3.5.5). Catalysed by carbamoyl-phosphate synthase large subunit: carB; carbamoyl-phosphate synthase small subunit: carA.
  L-Glutamate <=> D-Glutamate (R00260, EC 5.1.1.3). Catalysed by glutamate racemase: murI (BUAPTUC7_548).
  Pyridoxine <=> Pyridoxine phosphate. Pyridoxine + Orthophosphate <=> Pyridoxine phosphate + H2O (R01911, EC 3.1.3.74). Catalysed by sugar-phosphatase / pyridoxal phosphatase: yigL (BUAPTUC7_028).
  Pyruvate <=> Acetyl-CoA. Pyruvate + CoA + NAD+ <=> Acetyl-CoA + CO2 + NADH + H+ (R00209, EC 1.2.1.104). Catalysed by pyruvate dehydrogenase E1 component: aceE (BUAPTUC7_204); dihydrolipoyl dehydrogenase: lpdA; pyruvate dehydrogenase E2 component (dihydrolipoyllysine-residue acetyltransferase): aceF (BUAPTUC7_205).
  L-Cysteine + [Enzyme]-cysteine <=> [Enzyme]-S-sulfanylcysteine. [Enzyme]-cysteine + L-Cysteine <=> [Enzyme]-S-sulfanylcysteine + L-Alanine (R07460, EC 2.8.1.7). Catalysed by cysteine desulfurase: mltF (BUAPTUC7_595).
  Phosphoenolpyruvate <=> Pyruvate. Nucleoside triphosphate + Pyruvate <=> NDP + Phosphoenolpyruvate (R02320, EC 2.7.1.40). Catalysed by pyruvate kinase: pykA.
  2-Oxoglutarate <=> Succinyl-CoA. 2-Oxoglutarate + CoA + NAD+ <=> Succinyl-CoA + CO2 + NADH + H+ (R08549, EC 1.2.1.105). Catalysed by 2-oxoglutarate dehydrogenase E1 component: sucA (BUAPTUC7_297); dihydrolipoyl dehydrogenase: lpdA; 2-oxoglutarate dehydrogenase E2 component (dihydrolipoamide succinyltransferase): sucB.
  GDP <=> GTP. GTP + Pyruvate <=> GDP + Phosphoenolpyruvate (R00430, EC 2.7.1.40). Catalysed by pyruvate kinase: pykA.
  Guanine <=> GMP. GMP + Diphosphate <=> Guanine + 5-Phospho-alpha-D-ribose 1-diphosphate (R01229, EC 2.4.2.22, 2.4.2.8). Catalysed by hypoxanthine phosphoribosyltransferase: hpt (BUAPTUC7_194); xanthine phosphoribosyltransferase: gpt (BUAPTUC7_248).
  Xanthine <=> Xanthosine 5'-phosphate. Xanthosine 5'-phosphate + Diphosphate <=> Xanthine + 5-Phospho-alpha-D-ribose 1-diphosphate (R02142, EC 2.4.2.22, 2.4.2.8). Catalysed by hypoxanthine phosphoribosyltransferase: hpt; xanthine phosphoribosyltransferase: gpt.
  Xanthosine <=> Xanthine. Xanthosine + Orthophosphate <=> Xanthine + alpha-D-Ribose 1-phosphate (R02297, EC 2.4.2.1). Catalysed by purine-nucleoside phosphorylase: deoD.
  Deoxyguanosine <=> Guanine. Deoxyguanosine + Orthophosphate <=> Guanine + 2-Deoxy-D-ribose 1-phosphate (R01969, EC 2.4.2.1). Catalysed by purine-nucleoside phosphorylase: deoD.
  Dihydrofolate <=> Folate. Dihydrofolate + NAD+ <=> Folate + NADH + H+ (R02235, EC 1.5.1.3). Catalysed by dihydrofolate reductase: folA.
  Folate <=> Tetrahydrofolate. Tetrahydrofolate + 2 NAD+ <=> Folate + 2 NADH + 2 H+ (R00937, EC 1.5.1.3). Catalysed by dihydrofolate reductase: folA.
  Tetrahydrofolate <=> 10-Formyltetrahydrofolate. L-Methionyl-tRNA + 10-Formyltetrahydrofolate <=> Tetrahydrofolate + N-Formylmethionyl-tRNA (R03940, EC 2.1.2.9). Catalysed by methionyl-tRNA formyltransferase: fmt (BUAPTUC7_491).
  Folate <=> Tetrahydrofolate. Tetrahydrofolate + 2 NADP+ <=> Folate + 2 NADPH + 2 H+ (R00940, EC 1.5.1.3). Catalysed by dihydrofolate reductase: folA.
  Dihydrofolate <=> Folate. Dihydrofolate + NADP+ <=> Folate + NADPH + H+ (R02236, EC 1.5.1.3). Catalysed by dihydrofolate reductase: folA.
  P1,P4-Bis(5'-adenosyl)tetraphosphate <=> ADP. P1,P4-Bis(5'-adenosyl)tetraphosphate + H2O <=> 2 ADP (R00125, EC 3.6.1.41). Catalysed by bis(5'-nucleosyl)-tetraphosphatase (symmetrical): apaH (BUAPTUC7_141).
  Adenosine <=> Adenine. Adenosine + Orthophosphate <=> Adenine + alpha-D-Ribose 1-phosphate (R01561, EC 2.4.2.1). Catalysed by purine-nucleoside phosphorylase: deoD.
  dATP <=> dADP. dATP + Pyruvate <=> dADP + Phosphoenolpyruvate (R01138, EC 2.7.1.40). Catalysed by pyruvate kinase: pykA.
  dADP <=> dAMP. ATP + dAMP <=> ADP + dADP (R01547, EC 2.7.4.3). Catalysed by adenylate kinase: adk.
  Deoxyadenosine <=> Adenine. Deoxyadenosine + Orthophosphate <=> Adenine + 2-Deoxy-D-ribose 1-phosphate (R02557, EC 2.4.2.1). Catalysed by purine-nucleoside phosphorylase: deoD.
  Hypoxanthine <=> Deoxyinosine. Deoxyinosine + Orthophosphate <=> Hypoxanthine + 2-Deoxy-D-ribose 1-phosphate (R02748, EC 2.4.2.1). Catalysed by purine-nucleoside phosphorylase: deoD.
  IMP <=> Hypoxanthine. IMP + Diphosphate <=> Hypoxanthine + 5-Phospho-alpha-D-ribose 1-diphosphate (R01132, EC 2.4.2.8). Catalysed by hypoxanthine phosphoribosyltransferase: hpt.
  IMP <=> GMP. IMP + Ammonia + NADP+ <=> GMP + NADPH + H+ (R01134, EC 1.7.1.7). Catalysed by GMP reductase: guaC (BUAPTUC7_203).
  Dimethylallyl diphosphate <=> tRNA containing 6-isopentenyladenosine. Dimethylallyl diphosphate + tRNA adenine <=> Diphosphate + tRNA containing 6-isopentenyladenosine (R01122, EC 2.5.1.75). Catalysed by tRNA dimethylallyltransferase: miaA (BUAPTUC7_563).
  D-Fructose 1-phosphate <=> Glycerone phosphate. D-Fructose 1-phosphate <=> Glycerone phosphate + D-Glyceraldehyde (R02568, EC 4.1.2.13). Catalysed by fructose-bisphosphate aldolase, class II: fba.
  alpha-D-Glucose 6-phosphate <=> alpha-D-Glucose. Protein N(pi)-phospho-L-histidine + D-Glucose <=> Protein histidine + alpha-D-Glucose 6-phosphate (R02738, EC 2.7.1.199). Catalysed by sugar PTS system EIIA component: crr (BUAPTUC7_063); glucose PTS system EIICB or EIICBA component: ptsG (BUAPTUC7_350).
  dCTP <=> dUTP. dCTP + H2O <=> dUTP + Ammonia (R02325, EC 3.5.4.13). Catalysed by dCTP deaminase: dcd (BUAPTUC7_107).
  dUDP <=> dUMP. ATP + dUMP <=> ADP + dUDP (R02098, EC 2.7.4.9). Catalysed by dTMP kinase: tmk.
  Heme <=> Heme O. Heme + H2O + trans,trans-Farnesyl diphosphate <=> Heme O + Diphosphate (R07411, EC 2.5.1.141). Catalysed by heme o synthase: cyoE (BUAPTUC7_462).
  alpha-D-Ribose 1-phosphate <=> D-Ribose 5-phosphate (R01057, EC 5.4.2.7). Catalysed by phosphopentomutase: deoB (BUAPTUC7_536).
  Thiamin diphosphate <=> Thiamin triphosphate. Thiamin diphosphate + ADP <=> Thiamin triphosphate + AMP (R11319, EC 2.7.4.3). Catalysed by adenylate kinase: adk.
  Inositol 1-phosphate <=> myo-Inositol. Inositol 1-phosphate + H2O <=> myo-Inositol + Orthophosphate (R01185, EC 3.1.3.25). Catalysed by myo-inositol-1(or 4)-monophosphatase: suhB.
  Links Ubiquinol and Ubiquinone. 2 Ubiquinol + Oxygen + 8 H+ <=> 2 Ubiquinone + 2 H2O + 8 H+ (R11335, EC 7.1.1.3). Catalysed by cytochrome o ubiquinol oxidase subunit II: cyoA (BUAPTUC7_466); cytochrome o ubiquinol oxidase subunit I: cyoB (BUAPTUC7_465).
  meso-2,6-Diaminoheptanedioate <=> UDP-N-acetylmuramoyl-L-alanyl-gamma-D-glutamyl-meso-2,6-diaminopimelate. ATP + UDP-N-acetylmuramoyl-L-alanyl-D-glutamate + meso-2,6-Diaminoheptanedioate <=> ADP + Orthophosphate + UDP-N-acetylmuramoyl-L-alanyl-gamma-D-glutamyl-meso-2,6-diaminopimelate (R02788, EC 6.3.2.13). Catalysed by UDP-N-acetylmuramoyl-L-alanyl-D-glutamate--2,6-diaminopimelate ligase: murE (BUAPTUC7_219).
  UDP-N-acetylmuramoyl-L-alanyl-D-glutamyl-6-carboxy-L-lysyl-D-alanyl-D-alanine <=> Undecaprenyl-diphospho-N-acetylmuramoyl-L-alanyl-D-glutamyl-meso-2,6-diaminopimeloyl-D-alanyl-D-alanine. UDP-N-acetylmuramoyl-L-alanyl-D-glutamyl-6-carboxy-L-lysyl-D-alanyl-D-alanine + di-trans,poly-cis-Undecaprenyl phosphate <=> UMP + Undecaprenyl-diphospho-N-acetylmuramoyl-L-alanyl-D-glutamyl-meso-2,6-diaminopimeloyl-D-alanyl-D-alanine (R05630, EC 2.7.8.13). Catalysed by phospho-N-acetylmuramoyl-pentapeptide-transferase: mraY (BUAPTUC7_217).
  Undecaprenyl-diphospho-N-acetylmuramoyl-L-alanyl-D-glutamyl-meso-2,6-diaminopimeloyl-D-alanyl-D-alanine <=> Undecaprenyl-diphospho-N-acetylmuramoyl-(N-acetylglucosamine)-L-alanyl-D-glutamyl-meso-2,6-diaminopimeloyl-D-alanyl-D-alanine. Undecaprenyl-diphospho-N-acetylmuramoyl-L-alanyl-D-glutamyl-meso-2,6-diaminopimeloyl-D-alanyl-D-alanine + UDP-N-acetyl-alpha-D-glucosamine <=> Undecaprenyl-diphospho-N-acetylmuramoyl-(N-acetylglucosamine)-L-alanyl-D-glutamyl-meso-2,6-diaminopimeloyl-D-alanyl-D-alanine + UDP (R05032, EC 2.4.1.227). Catalysed by UDP-N-acetylglucosamine--N-acetylmuramyl-(pentapeptide) pyrophosphoryl-undecaprenol N-acetylglucosamine transferase: murG (BUAPTUC7_214).
  Nicotinate D-ribonucleotide <=> Nicotinate. Nicotinate D-ribonucleotide + Diphosphate + ADP + Orthophosphate <=> Nicotinate + 5-Phospho-alpha-D-ribose 1-diphosphate + ATP + H2O + H+ (R01724, EC 6.3.4.21). Catalysed by nicotinate phosphoribosyltransferase: pncB (BUAPTUC7_355).
  Nicotinate D-ribonucleoside <=> Nicotinate. Nicotinate D-ribonucleoside + Orthophosphate <=> Nicotinate + alpha-D-Ribose 1-phosphate + H+ (R02295, EC 2.4.2.1). Catalysed by purine-nucleoside phosphorylase: deoD.
  NAD+ <=> NADP+. ATP + NAD+ <=> ADP + NADP+ (R00104, EC 2.7.1.23). Catalysed by NAD+ kinase: yfjB (BUAPTUC7_183).
  dGDP <=> dGTP. dGTP + Pyruvate <=> dGDP + Phosphoenolpyruvate (R01858, EC 2.7.1.40). Catalysed by pyruvate kinase: pykA.
  dGDP <=> dGMP. ATP + dGMP <=> ADP + dGDP (R02090, EC 2.7.4.8). Catalysed by guanylate kinase: gmk.
  Indole <=> L-Tryptophan. L-Serine + Indole <=> L-Tryptophan + H2O (R00674, EC 4.2.1.20). Catalysed by tryptophan synthase alpha chain: trpA.
  O-Phospho-L-serine <=> L-Cysteine. O-Phospho-L-serine + Hydrogen sulfide <=> L-Cysteine + Orthophosphate (R07274, EC 2.5.1.47). Catalysed by cysteine synthase: cysK.
  Tetrahydrobiopterin <=> 7,8-Dihydrobiopterin. Tetrahydrobiopterin + NADP+ <=> 7,8-Dihydrobiopterin + NADPH + H+ (R11765, EC 1.5.1.3). Catalysed by dihydrofolate reductase: folA.
  Propanoate <=> Propanoyl phosphate. ATP + Propanoate <=> ADP + Propanoyl phosphate (R01353, EC 2.7.2.1). Catalysed by acetate kinase: ackA.
  D-Tagatose 6-phosphate <=> D-Tagatose 1,6-bisphosphate. D-Tagatose 6-phosphate + ATP <=> D-Tagatose 1,6-bisphosphate + ADP (R03236, EC 2.7.1.11). Catalysed by 6-phosphofructokinase 1: pfkA.
  D-Tagatose 6-phosphate <=> D-Tagatose 1,6-bisphosphate. CTP + D-Tagatose 6-phosphate <=> CDP + D-Tagatose 1,6-bisphosphate (R03237, EC 2.7.1.11). Catalysed by 6-phosphofructokinase 1: pfkA.
  D-Tagatose 6-phosphate <=> D-Tagatose 1,6-bisphosphate. UTP + D-Tagatose 6-phosphate <=> UDP + D-Tagatose 1,6-bisphosphate (R03238, EC 2.7.1.11). Catalysed by 6-phosphofructokinase 1: pfkA.
  D-Tagatose 6-phosphate <=> D-Tagatose 1,6-bisphosphate. ITP + D-Tagatose 6-phosphate <=> IDP + D-Tagatose 1,6-bisphosphate (R03239, EC 2.7.1.11). Catalysed by 6-phosphofructokinase 1: pfkA.
  myo-Inositol 4-phosphate <=> myo-Inositol. myo-Inositol 4-phosphate + H2O <=> myo-Inositol + Orthophosphate (R01186, EC 3.1.3.25). Catalysed by myo-inositol-1(or 4)-monophosphatase: suhB.
  3'-Phosphoadenylyl sulfate <=> Adenylyl sulfate. 3'-Phosphoadenylyl sulfate + H2O <=> Adenylyl sulfate + Orthophosphate (R00508, EC 3.1.3.7). Catalysed by 3'(2'), 5'-bisphosphate nucleotidase: cysQ (BUAPTUC7_555).
  Cardiolipin <=> Phosphatidylglycerol. 2 Phosphatidylglycerol <=> Cardiolipin + Glycerol (R07390, EC 2.7.8.-). Catalysed by cardiolipin synthase A/B: cls (BUAPTUC7_270).
  D-Glucose 6-phosphate <=> D-Fructose 6-phosphate (R00771, EC 5.3.1.9). Catalysed by glucose-6-phosphate isomerase: pgi.
  Cys-Gly <=> Glycine + L-Cysteine. Cys-Gly + H2O <=> L-Cysteine + Glycine (R00899, EC 3.4.11.1). Catalysed by leucyl aminopeptidase: pepA (BUAPTUC7_361).
  R-S-Cysteinylglycine <=> S-Substituted L-cysteine. R-S-Cysteinylglycine + H2O <=> S-Substituted L-cysteine + Glycine (R04951, EC 3.4.11.1). Catalysed by leucyl aminopeptidase: pepA.
  Pyridoxal <=> Pyridoxal phosphate. Pyridoxal phosphate + H2O <=> Pyridoxal + Orthophosphate (R00173, EC 3.1.3.74). Catalysed by sugar-phosphatase / pyridoxal phosphatase: yigL.
  Acyl-[acyl-carrier protein] <=> trans-2,3-Dehydroacyl-[acyl-carrier protein]. Acyl-[acyl-carrier protein] + NADP+ <=> trans-2,3-Dehydroacyl-[acyl-carrier protein] + NADPH + H+ (R01404, EC 1.3.1.10). Catalysed by enoyl-[acyl-carrier protein] reductase I: fabI.
  (R)-S-Lactoylglutathione <=> (R)-Lactate. (R)-S-Lactoylglutathione + H2O <=> Glutathione + (R)-Lactate (R01736, EC 3.1.2.6). Catalysed by hydroxyacylglutathione hydrolase: gloB (BUAPTUC7_244).
  D-Mannitol 1-phosphate <=> D-Fructose 6-phosphate. D-Mannitol 1-phosphate + NAD+ <=> D-Fructose 6-phosphate + NADH + H+ (R00758, EC 1.1.1.17). Catalysed by mannitol-1-phosphate 5-dehydrogenase: mtlD (BUAPTUC7_565).
  Nicotinamide-beta-riboside <=> Nicotinamide. Nicotinamide-beta-riboside + Orthophosphate <=> Nicotinamide + alpha-D-Ribose 1-phosphate (R02294, EC 2.4.2.1). Catalysed by purine-nucleoside phosphorylase: deoD.
  Nicotinamide D-ribonucleotide <=> NAD+. ATP + Nicotinamide D-ribonucleotide <=> Diphosphate + NAD+ (R00137, EC 2.7.7.18). Catalysed by nicotinate-nucleotide adenylyltransferase: nadD.
  Deoxyuridine <=> Uracil. Deoxyuridine + Orthophosphate <=> Uracil + 2-Deoxy-D-ribose 1-phosphate (R02484, EC 2.4.2.1). Catalysed by purine-nucleoside phosphorylase: deoD.
  Mannitol <=> D-Mannitol 1-phosphate. Protein N(pi)-phospho-L-histidine + Mannitol <=> Protein histidine + D-Mannitol 1-phosphate (R02704, EC 2.7.1.197). Catalysed by mannitol PTS system EIICBA or EIICB component: mtlA (BUAPTUC7_566).
  beta-D-Fructose 6-phosphate <=> alpha-D-Glucose 6-phosphate. alpha-D-Glucose 6-phosphate <=> beta-D-Fructose 6-phosphate (R02740, EC 5.3.1.9). Catalysed by glucose-6-phosphate isomerase: pgi.
  2-Deoxy-D-ribose 1-phosphate <=> 2-Deoxy-D-ribose 5-phosphate (R02749, EC 5.4.2.7). Catalysed by phosphopentomutase: deoB.
  3-Oxoacyl-[acyl-carrier protein] <=> (3R)-3-Hydroxyacyl-[acyl-carrier protein]. (3R)-3-Hydroxyacyl-[acyl-carrier protein] + NADP+ <=> 3-Oxoacyl-[acyl-carrier protein] + NADPH + H+ (R02767, EC 1.1.1.100). Catalysed by 3-oxoacyl-[acyl-carrier protein] reductase: fabG.
  (3R)-3-Hydroxyacyl-[acyl-carrier protein] <=> trans-2,3-Dehydroacyl-[acyl-carrier protein]. (3R)-3-Hydroxyacyl-[acyl-carrier protein] <=> trans-2,3-Dehydroacyl-[acyl-carrier protein] + H2O (R10208, EC 4.2.1.59). Catalysed by 3-hydroxyacyl-[acyl-carrier-protein] dehydratase: fabZ.
  UDP-N-acetylmuramoyl-L-alanine <=> UDP-N-acetylmuramoyl-L-alanyl-D-glutamate. ATP + UDP-N-acetylmuramoyl-L-alanine + D-Glutamate <=> ADP + Orthophosphate + UDP-N-acetylmuramoyl-L-alanyl-D-glutamate (R02783, EC 6.3.2.9). Catalysed by UDP-N-acetylmuramoylalanine--D-glutamate ligase: murD (BUAPTUC7_216).
  UDPMurNAc(oyl-L-Ala-D-gamma-Glu-L-Lys-D-Ala-D-Ala) <=> MurAc(oyl-L-Ala-D-gamma-Glu-L-Lys-D-Ala-D-Ala)-diphospho-undecaprenol. UDPMurNAc(oyl-L-Ala-D-gamma-Glu-L-Lys-D-Ala-D-Ala) + di-trans,poly-cis-Undecaprenyl phosphate <=> UMP + MurAc(oyl-L-Ala-D-gamma-Glu-L-Lys-D-Ala-D-Ala)-diphospho-undecaprenol (R05629, EC 2.7.8.13). Catalysed by phospho-N-acetylmuramoyl-pentapeptide-transferase: mraY.
  MurAc(oyl-L-Ala-D-gamma-Glu-L-Lys-D-Ala-D-Ala)-diphospho-undecaprenol <=> Undecaprenyl-diphospho-N-acetylmuramoyl-(N-acetylglucosamine)-L-alanyl-gamma-D-glutamyl-L-lysyl-D-alanyl-D-alanine. MurAc(oyl-L-Ala-D-gamma-Glu-L-Lys-D-Ala-D-Ala)-diphospho-undecaprenol + UDP-N-acetyl-alpha-D-glucosamine <=> Undecaprenyl-diphospho-N-acetylmuramoyl-(N-acetylglucosamine)-L-alanyl-gamma-D-glutamyl-L-lysyl-D-alanyl-D-alanine + UDP (R05662, EC 2.4.1.227). Catalysed by UDP-N-acetylglucosamine--N-acetylmuramyl-(pentapeptide) pyrophosphoryl-undecaprenol N-acetylglucosamine transferase: murG.
  UDP-N-acetylmuramoyl-L-alanine <=> UDP-N-acetylmuramate. ATP + UDP-N-acetylmuramate + L-Alanine <=> ADP + Orthophosphate + UDP-N-acetylmuramoyl-L-alanine (R03193, EC 6.3.2.8). Catalysed by UDP-N-acetylmuramate--alanine ligase: murC (BUAPTUC7_213).
  Carbamate <=> Carbamoyl phosphate. ATP + Carbamate <=> ADP + Carbamoyl phosphate (R01395, EC 6.3.5.5). Catalysed by carbamoyl-phosphate synthase large subunit: carB; carbamoyl-phosphate synthase small subunit: carA.
  Glutaminyl-tRNA <=> L-Glutamine. ATP + L-Glutamine + tRNA(Gln) <=> AMP + Diphosphate + Glutaminyl-tRNA (R03652, EC 6.1.1.18). Catalysed by glutaminyl-tRNA synthetase: glnS (BUAPTUC7_409).
  Selenohomocysteine <=> L-Selenomethionine. Selenohomocysteine + 5-Methyltetrahydropteroyltri-L-glutamate <=> L-Selenomethionine + Tetrahydropteroyltri-L-glutamate (R09365, EC 2.1.1.14). Catalysed by 5-methyltetrahydropteroyltriglutamate--homocysteine methyltransferase: metE.
  L-Selenomethionine <=> Selenomethionyl-tRNA(Met). ATP + L-Selenomethionine + tRNA(Met) <=> AMP + Diphosphate + Selenomethionyl-tRNA(Met) (R04773, EC 6.1.1.10). Catalysed by methionyl-tRNA synthetase: metG (BUAPTUC7_108).
  (S)-2-Aminobutanoate <=> gamma-L-Glutamyl-L-2-aminobutyrate. ATP + L-Glutamate + (S)-2-Aminobutanoate <=> ADP + Orthophosphate + gamma-L-Glutamyl-L-2-aminobutyrate (R10993, EC 6.3.2.2). Catalysed by glutamate---cysteine ligase: gshA.
  gamma-L-Glutamyl-L-2-aminobutyrate <=> Ophthalmate. ATP + gamma-L-Glutamyl-L-2-aminobutyrate + Glycine <=> ADP + Orthophosphate + Ophthalmate (R10994, EC 6.3.2.3). Catalysed by glutathione synthase: gshB.
  Acyl-[acyl-carrier protein] + Malonyl-[acyl-carrier protein] <=> 3-Oxoacyl-[acyl-carrier protein] + CO2 + Acyl-carrier protein (R02768, EC 2.3.1.41). Catalysed by 3-oxoacyl-[acyl-carrier-protein] synthase I: fabB.

Other genes on the map:
  atpB (BUAPTUC7_002): ATP synthase subunit A [K02108]
  atpF (BUAPTUC7_004): ATP synthase B chain [K02109]
  atpE (BUAPTUC7_003): ATP synthase subunit C [K02110]
  atpA (BUAPTUC7_006): ATP synthase subunit A [K02111; EC 7.1.2.2, 7.2.2.1]
  atpD (BUAPTUC7_008): ATP synthase subunit B [K02112; EC 7.1.2.2, 7.2.2.1]
  atpH (BUAPTUC7_005): ATP synthase delta chain [K02113]
  atpC (BUAPTUC7_009): ATP synthase epsilon chain [K02114]
  atpG (BUAPTUC7_007): ATP synthase gamma chain [K02115]
  cyoC (BUAPTUC7_464): cytochrome O ubiquinol oxidase subunit III [K02299]
  cyoD (BUAPTUC7_463): cytochrome O ubiquinol oxidase subunit IV [K02300]
  ftsI (BUAPTUC7_220): cell division protein FtsI [K03587; EC 3.4.16.4]
  mrcB (BUAPTUC7_199): penicillin-binding protein 1b [K05365; EC 2.4.99.28, 3.4.16.4]

Modules complete in this genome:
  Cysteine biosynthesis, serine => cysteine (M00021)
  Shikimate pathway, phosphoenolpyruvate + erythrose-4P => chorismate (M00022)
  Histidine biosynthesis, PRPP => histidine (M00026)
  Ornithine biosynthesis, glutamate => ornithine (M00028)
  De novo pyrimidine biosynthesis, glutamine (+ PRPP) => UMP (M00051)
  NADH:quinone oxidoreductase, prokaryotes (M00144)
  Glycolysis, core module involving three-carbon compounds (M00002)
  Pentose phosphate pathway (Pentose phosphate cycle) (M00004)
  PRPP biosynthesis, ribose-5P => PRPP (M00005)
  Pentose phosphate pathway, oxidative phase, glucose-6P => ribulose-5P (M00006)
  Glutathione biosynthesis, glutamate => glutathione (M00118)
  Pentose phosphate pathway, non-oxidative phase, fructose-6P => ribose-5P (M00007)
  Lysine biosynthesis, succinyl-DAP pathway, aspartate => lysine (M00016)
  Threonine biosynthesis, aspartate => homoserine => threonine (M00018)
  Assimilatory sulfate reduction, sulfate => H2S (M00176)
  Cytochrome o ubiquinol oxidase (M00417)
  F-type ATPase, prokaryotes and chloroplasts (M00157)
  Phosphate acetyltransferase-acetate kinase pathway, acetyl-CoA => acetate (M00579)
  Fatty acid biosynthesis, elongation (M00083)
  Pyruvate oxidation, pyruvate => acetyl-CoA (M00307)
  Arginine biosynthesis, ornithine => arginine (M00844)
  Lipoic acid biosynthesis, plants and bacteria, octanoyl-ACP => dihydrolipoyl-E2/H (M00881)
  UDP-GlcNAc biosynthesis, prokaryotes, Fru-6P => UDP-GlcNAc (M00909)
  UDP-MurNAc biosynthesis, Fru-6P => UDP-MurNAc (M00995)

Related pathways:
  Glycolysis / Gluconeogenesis; Citrate cycle (TCA cycle); Pentose phosphate pathway; Fructose and mannose metabolism; Fatty acid biosynthesis; Oxidative phosphorylation; Arginine biosynthesis; Purine metabolism; Pyrimidine metabolism; Alanine, aspartate and glutamate metabolism; Glycine, serine and threonine metabolism; Monobactam biosynthesis; Cysteine and methionine metabolism; Valine, leucine and isoleucine degradation; Valine, leucine and isoleucine biosynthesis; Lysine biosynthesis; Lysine degradation; Arginine and proline metabolism; Histidine metabolism; Phenylalanine, tyrosine and tryptophan biosynthesis; Taurine and hypotaurine metabolism; Selenocompound metabolism; D-Amino acid metabolism; Glutathione metabolism; Starch and sucrose metabolism; Amino sugar and nucleotide sugar metabolism; Lipopolysaccharide biosynthesis; Exopolysaccharide biosynthesis; Peptidoglycan biosynthesis; Teichoic acid biosynthesis; Inositol phosphate metabolism; Pyruvate metabolism; Propanoate metabolism; One carbon pool by folate; Methane metabolism; Carbon fixation by Calvin cycle; Other carbon fixation pathways; Thiamine metabolism; Riboflavin metabolism; Vitamin B6 metabolism; Nicotinate and nicotinamide metabolism; Pantothenate and CoA biosynthesis; Biotin metabolism; Lipoic acid metabolism; Folate biosynthesis; Porphyrin metabolism; Terpenoid backbone biosynthesis; Sulfur metabolism; Biosynthesis of various plant secondary metabolites
